Organism: Rattus norvegicus
Category: Metabolite Pathway / Metabolic
Propagated by homology from SMP0016889

## Summary
A triglyceride (TG, triacylglycerol, TAG, or triacylglyceride) is an ester derived from glycerol and three fatty acids. Triglycerides are the main constituents of body fat in humans and other animals, as well as vegetable fat. They are also present in the blood to enable the bidirectional transference of adipose fat and blood glucose from the liver, and are a major component of human skin oils. (Wikipedia) De novo biosynthesis of triglycerides is also known as the phosphatidic acid pathway, and it is mainly associated with the liver and adipose tissue. All membrane-localized enzymes are coloured dark green in the image. First, dihydroxyacetone phosphate (or glycerone phosphate) from glycolysis is used by the cytosolic enzyme glycerol-3-phosphate dehydrogenase [NAD(+)] to synthesize sn-glycerol 3-phosphate. Second, the mitochondrial outer membrane enzyme glycerol-3-phosphate acyltransferase esterifies an acyl-group to the sn-1 position of sn-glycerol 3-phosphate to form 1-acyl-sn-glycerol 3-phosphate (lysophosphatidic acid or LPA). The next three steps are localized to the endoplasmic reticulum membrane. The enzyme 1-acyl-sn-glycerol-3-phosphate acyltransferase converts LPA into phosphatidic acid (1,2-diacyl-sn-glycerol 3-phosphate) by esterifying an acyl-group to the sn-2 position of the glycerol backbone. Next, magnesium-dependent phosphatidate phosphatase catalyzes the conversion of phosphatidic acid into diacylglycerol. Last, the enzyme diacylglycerol O-acyltransferase synthesizes triacylglycerol from diacylglycerol and a fatty acyl-CoA.

## Proteins
Glycerol-3-phosphate dehydrogenase [NAD(+)], cytoplasmic (Gpd1, Q5I0F4)

## Metabolites
Clupanodonoyl-CoA; Coenzyme A; DG(14:0/22:5(7Z,10Z,13Z,16Z,19Z)/0:0); Dihydroxyacetone phosphate; Glycerol 3-phosphate; Hydrogen Ion; LysoPA(14:0/0:0); NAD; NADH; Osbondoyl-CoA; PA(14:0/22:5(7Z,10Z,13Z,16Z,19Z)); Phosphate; Tetradecanoyl-CoA ; TG(14:0/22:5(7Z,10Z,13Z,16Z,19Z)/22:5(4Z,7Z,10Z,13Z,16Z)); Water

## Reactions among these elements
1. Dihydroxyacetone phosphate + NADH => Glycerol 3-phosphate + NAD; catalysed by Glycerol-3-phosphate dehydrogenase [NAD(+)], cytoplasmic
2. Tetradecanoyl-CoA  + Glycerol 3-phosphate => Coenzyme A + LysoPA(14:0/0:0); catalysed by Glycerol-3-phosphate acyltransferase (Gpat2), glycerol-3-phosphate acyltransferase
3. LysoPA(14:0/0:0) + Clupanodonoyl-CoA => Coenzyme A + PA(14:0/22:5(7Z,10Z,13Z,16Z,19Z)); catalysed by 1-Acyl-sn-glycerol-3-phosphate acyltransferase
4. PA(14:0/22:5(7Z,10Z,13Z,16Z,19Z)) + Water => DG(14:0/22:5(7Z,10Z,13Z,16Z,19Z)/0:0) + Phosphate; catalysed by Phosphatidate phosphatase
5. DG(14:0/22:5(7Z,10Z,13Z,16Z,19Z)/0:0) + Osbondoyl-CoA => TG(14:0/22:5(7Z,10Z,13Z,16Z,19Z)/22:5(4Z,7Z,10Z,13Z,16Z)) + Coenzyme A; catalysed by Diacylglycerol O-acyltransferase

## References
PMID 15057822, PMID 22673903

Pathway: De Novo Triacylglycerol Biosynthesis TG(14:0/22:5(7Z,10Z,13Z,16Z,19Z)/22:5(4Z,7Z,10Z,13Z,16Z)) (SMP0167681, PW169350)